Fatty acid degradation in Toxoplasma gondii ME49
Subsystem of model_Tgondii_diamond (BioSystemsUM/merlinv4_paper), a genome-scale metabolic model of Toxoplasma gondii ME49. It holds 25 reactions and 17 genes.

- (S)-Hydroxyhexanoyl-CoA ⇌ H2O + trans-Hex-2-enoyl-CoA in the inside. (S)-Hydroxyhexanoyl-CoA <=> trans-Hex-2-enoyl-CoA + H2O (EC 4.2.1.74, 4.2.1.17), encoded by TGME49_317705 or TGME49_242390.
- Hexanoyl-CoA + FAD ⇌ trans-Hex-2-enoyl-CoA + FADH2 in the inside. Hexanoyl-CoA + FAD <=> trans-Hex-2-enoyl-CoA + FADH2 (EC 1.3.8.5, 1.3.8.1, 1.3.8.7, 1.3.8.8, 1.3.3.6), encoded by TGME49_205430 or TGME49_247500 or TGME49_315480 or TGME49_266270.
- Octanoyl-CoA + Acetyl-CoA ⇌ 3-Oxodecanoyl-CoA + CoA in the inside. Octanoyl-CoA + Acetyl-CoA <=> CoA + 3-Oxodecanoyl-CoA (EC 2.3.1.16), encoded by TGME49_273740.
- Oxygen + Fatty acid + [Reduced NADPH---hemoprotein reductase] ⇌ H2O + [Oxidized NADPH---hemoprotein reductase] + alpha-Hydroxy fatty acid in the inside. [Reduced NADPH---hemoprotein reductase] + Fatty acid + Oxygen <=> alpha-Hydroxy fatty acid + [Oxidized NADPH---hemoprotein reductase] + H2O (EC 1.14.14.1), encoded by TGME49_288210 or TGME49_315770.
- FAD + Glutaryl-CoA ⇌ Crotonoyl-CoA + FADH2 + CO2 in the inside. Glutaryl-CoA + FAD <=> FADH2 + Crotonoyl-CoA + CO2 (EC 1.3.8.6), encoded by TGME49_231900.
- (S)-3-Hydroxybutanoyl-CoA ⇌ H2O + Crotonoyl-CoA in the inside. (S)-3-Hydroxybutanoyl-CoA <=> Crotonoyl-CoA + H2O (EC 4.2.1.17), encoded by TGME49_317705 or TGME49_242390.
- Butanoyl-CoA + FAD ⇌ Crotonoyl-CoA + FADH2 in the inside. Butanoyl-CoA + FAD <=> FADH2 + Crotonoyl-CoA (EC 1.3.8.1, 1.3.8.7, 1.3.3.6), encoded by TGME49_315480 or TGME49_247500.
- Lauroyl-CoA + Acetyl-CoA ⇌ 3-Oxotetradecanoyl-CoA + CoA in the inside. Lauroyl-CoA + Acetyl-CoA <=> CoA + 3-Oxotetradecanoyl-CoA (EC 2.3.1.16), encoded by TGME49_273740.
- Tetradecanoyl-CoA + Acetyl-CoA ⇌ 3-Oxopalmitoyl-CoA + CoA in the inside. Tetradecanoyl-CoA + Acetyl-CoA <=> CoA + 3-Oxopalmitoyl-CoA (EC 2.3.1.155, 2.3.1.16), encoded by TGME49_273740.
- Octanoyl-CoA + FAD ⇌ trans-Oct-2-enoyl-CoA + FADH2 in the inside. Octanoyl-CoA + FAD <=> trans-Oct-2-enoyl-CoA + FADH2 (EC 1.3.8.7, 1.3.8.8, 1.3.3.6), encoded by TGME49_315480 or TGME49_247500.
- (S)-3-Hydroxyoctanoyl-CoA ⇌ trans-Oct-2-enoyl-CoA + H2O in the inside. (S)-3-Hydroxyoctanoyl-CoA <=> trans-Oct-2-enoyl-CoA + H2O (EC 4.2.1.74, 4.2.1.17), encoded by TGME49_242390 or TGME49_317705.
- FAD + Tetradecanoyl-CoA ⇌ trans-Tetradec-2-enoyl-CoA + FADH2 in the inside. Tetradecanoyl-CoA + FAD <=> trans-Tetradec-2-enoyl-CoA + FADH2 (EC 1.3.8.7, 1.3.8.8, 1.3.8.9, 1.3.3.6), encoded by TGME49_247500 or TGME49_315480.
- (S)-3-Hydroxytetradecanoyl-CoA ⇌ H2O + trans-Tetradec-2-enoyl-CoA in the inside. (S)-3-Hydroxytetradecanoyl-CoA <=> trans-Tetradec-2-enoyl-CoA + H2O (EC 4.2.1.74, 4.2.1.17), encoded by TGME49_242390 or TGME49_317705.
- ATP + Hexadecanoic acid + CoA ⇌ Diphosphate + AMP + Palmitoyl-CoA in the inside. ATP + Hexadecanoic acid + CoA <=> AMP + Palmitoyl-CoA + Diphosphate (EC 6.2.1.3), encoded by TGME49_247760 or TGME49_243800 or TGME49_310150 or TGME49_310080 or TGME49_297220.
- FAD + Palmitoyl-CoA ⇌ trans-Hexadec-2-enoyl-CoA + FADH2 in the inside. Palmitoyl-CoA + FAD <=> trans-Hexadec-2-enoyl-CoA + FADH2 (EC 1.3.8.7, 1.3.8.8, 1.3.8.9, 1.3.3.6), encoded by TGME49_247500 or TGME49_315480.
- (S)-3-Hydroxyhexadecanoyl-CoA ⇌ H2O + trans-Hexadec-2-enoyl-CoA in the inside. (S)-3-Hydroxyhexadecanoyl-CoA <=> trans-Hexadec-2-enoyl-CoA + H2O (EC 4.2.1.74, 4.2.1.17), encoded by TGME49_242390 or TGME49_317705.
- FAD + Decanoyl-CoA ⇌ FADH2 + trans-Dec-2-enoyl-CoA in the inside. Decanoyl-CoA + FAD <=> trans-Dec-2-enoyl-CoA + FADH2 (EC 1.3.8.7, 1.3.8.8, 1.3.3.6), encoded by TGME49_315480 or TGME49_247500.
- (S)-Hydroxydecanoyl-CoA ⇌ H2O + trans-Dec-2-enoyl-CoA in the inside. (S)-Hydroxydecanoyl-CoA <=> trans-Dec-2-enoyl-CoA + H2O (EC 4.2.1.74, 4.2.1.17), encoded by TGME49_317705 or TGME49_242390.
- FAD + Lauroyl-CoA ⇌ FADH2 + 2-trans-Dodecenoyl-CoA in the inside. Lauroyl-CoA + FAD <=> 2-trans-Dodecenoyl-CoA + FADH2 (EC 1.3.8.7, 1.3.8.8, 1.3.3.6), encoded by TGME49_247500 or TGME49_315480.
- (S)-3-Hydroxydodecanoyl-CoA ⇌ H2O + 2-trans-Dodecenoyl-CoA in the inside. (S)-3-Hydroxydodecanoyl-CoA <=> 2-trans-Dodecenoyl-CoA + H2O (EC 4.2.1.74, 4.2.1.17), encoded by TGME49_242390 or TGME49_317705.
- Decanoyl-CoA + Acetyl-CoA ⇌ CoA + 3-Oxododecanoyl-CoA in the inside. Decanoyl-CoA + Acetyl-CoA <=> CoA + 3-Oxododecanoyl-CoA (EC 2.3.1.16), encoded by TGME49_273740.
- Acyl-carrier protein + Long-chain fatty acid + ATP ⇌ Diphosphate + Long-chain acyl-[acyl-carrier protein] + AMP in the inside. ATP + Long-chain fatty acid + Acyl-carrier protein <=> AMP + Diphosphate + Long-chain acyl-[acyl-carrier protein] (EC 6.2.1.20), encoded by TGME49_326200.
- 2 Acetyl-CoA ⇌ Acetoacetyl-CoA + CoA in the inside. 2 Acetyl-CoA <=> CoA + Acetoacetyl-CoA (EC 2.3.1.9, 2.3.1.16), encoded by TGME49_273740 or TGME49_301120.
- Hexanoyl-CoA + Acetyl-CoA ⇌ 3-Oxooctanoyl-CoA + CoA in the inside. Hexanoyl-CoA + Acetyl-CoA <=> CoA + 3-Oxooctanoyl-CoA (EC 2.3.1.16), encoded by TGME49_273740.
- Butanoyl-CoA + Acetyl-CoA ⇌ 3-Oxohexanoyl-CoA + CoA in the inside. Acetyl-CoA + Butanoyl-CoA <=> CoA + 3-Oxohexanoyl-CoA (EC 2.3.1.9, 2.3.1.16), encoded by TGME49_273740.

Genes: TGME49_317705, TGME49_242390, TGME49_273740, TGME49_288210, TGME49_315770, TGME49_231900, TGME49_315480, TGME49_247500, TGME49_247760, TGME49_243800, TGME49_310150, TGME49_310080, TGME49_297220, TGME49_326200, TGME49_205430, TGME49_266270, TGME49_301120